A KEGG organism pathway
Organism: Streptomyces griseochromogenes (Prokaryotes > Bacteria > Actinomycetota > Streptomyces)
Projected from a reference pathway through KEGG orthologs, so not all of it need apply to this organism.

Reaction sequence 1:
1. Nitrate => Nitrite. Nitrite + Acceptor + H2O <=> Nitrate + Reduced acceptor (R00798, EC 1.7.99.-). Catalysed by assimilatory nitrate reductase electron transfer subunit: AVL59_39485; nitrate reductase / nitrite oxidoreductase, alpha subunit: AVL59_14105; nitrate reductase / nitrite oxidoreductase, beta subunit: AVL59_14100; assimilatory nitrate reductase catalytic subunit: AVL59_39435; nitrate reductase gamma subunit: AVL59_14090. Alternatively: Nitrate + Hydroquinone <=> Nitrite + Quinone + H2O (R09497, EC 1.7.5.1). Catalysed by nitrate reductase / nitrite oxidoreductase, alpha subunit: AVL59_14105; nitrate reductase / nitrite oxidoreductase, beta subunit: AVL59_14100; nitrate reductase gamma subunit: AVL59_14090.
2. Nitrite => Ammonia. Ammonia + 3 NAD+ + 2 H2O <=> Nitrite + 3 NADH + 3 H+ (R00787, EC 1.7.1.15). Catalysed by nitrite reductase (NADH) large subunit: AVL59_39490; nitrite reductase (NADH) small subunit: AVL59_39495.

This pathway is Nitrogen cycle - Streptomyces griseochromogenes.
KEGG pathway sgs01310
Class: Pathway map

Modules complete in this genome:
Dissimilatory nitrate reduction, nitrate => ammonia (M00530)
